Carbon fixation in photosynthetic organisms in Trichormus variabilis ATCC 29413
Subsystem of Anabaena_variabilis_ATCC_29413_net_KBase_model (jackmeersman/ComputationalBiologyResearch), a genome-scale metabolic model of Trichormus variabilis ATCC 29413. It holds 6 reactions and 10 genes.
The model file names no subsystems; reactions are grouped by the subsystem or pathway that their identifiers have in BiGG, VMH, KEGG or MetaCyc, so a group may be only a fragment of its pathway.

- ATP + D-Ribulose5-phosphate <-> ADP + H+ + D-Ribulose 1,5-bisphosphate in the cytosol_0. ATP:D-ribulose-5-phosphate 1-phosphotransferase (EC 2.7.1.19), encoded by kb|g.472.peg.1481.
- H2O + CO2 + D-Ribulose 1,5-bisphosphate <-> 2 H+ + 2 3-Phosphoglycerate in the cytosol_0. 3 phospho D glycerate carboxy lyase dimerizing D ribulose 1 5 bisphosphate forming (EC 4.1.1.39), encoded by ((kb|g.472.peg.3440)) or ((kb|g.472.peg.3677)).
- Sedoheptulose 1,7-bisphosphate <-> Glycerone-phosphate + D-Erythrose4-phosphate in the cytosol_0. Sedoheptulose 1,7-bisphosphate D-glyceraldehyde-3-phosphate-lyase (EC 4.1.2.-, 4.1.2.13), encoded by ((kb|g.472.peg.306)) or ((kb|g.472.peg.1155)).
- D-fructose-6-phosphate + Glyceraldehyde3-phosphate <-> D-Xylulose5-phosphate + D-Erythrose4-phosphate in the cytosol_0. D Fructose 6 phosphate D glyceraldehyde 3 phosphate glycolaldehyde transferase (EC 2.2.1.1), encoded by kb|g.472.peg.1846 or kb|g.472.peg.2183 or kb|g.472.peg.4885.
- H2O + Sedoheptulose 1,7-bisphosphate -> Phosphate + Sedoheptulose7-phosphate in the cytosol_0. Sedoheptulose 1,7-bisphosphate 1-phosphohydrolase (EC 3.1.3.11, 3.1.3.37), encoded by kb|g.472.peg.4454.
- Phosphate + D-fructose-6-phosphate -> H2O + Acetylphosphate + D-Erythrose4-phosphate in the cytosol_0. D fructose 6 phosphate D erythrose 4 phosphate lyase adding phosphate acetyl phosphate forming (EC 4.1.2.22), encoded by kb|g.472.peg.377.